AGORA2 Streptococcus pneumoniae PNI0006: Folate metabolism
Organism: Streptococcus pneumoniae PNI0006
23 reactions and 17 genes.

reaction | equation | compartment | EC | gene rule | PMID
ADCS: 4-amino-4-deoxychorismate synthase | chorismate + L-glutamine -> 4-amino-4-deoxychorismate + L-glutamate | cytosol | 2.6.1.85 | 1159088.3.1759_21.peg or 1159088.3.666_22.peg | -
ADCL: 4-aminobenzoate synthase | 4-amino-4-deoxychorismate -> 4-Aminobenzoate + H+ + Pyruvate | cytosol | 4.1.3.38 | 1159088.3.666_22.peg | -
DHPS: dihydropteroate synthase | 2-Amino-4-hydroxy-6-hydroxymethyl-7,8-dihydropteridine + 4-Aminobenzoate -> Dihydropteroate + H2O | cytosol | 2.5.1.15 | PNI0006_RS04670 | -
DHFS: dihydrofolate synthase | ATP + Dihydropteroate + L-glutamate -> ADP + 7,8-Dihydrofolate + H+ + phosphate | cytosol | 6.3.2.12 | 1159088.3.224_11_19.peg or 1159088.3.317_11_19.peg | -
DHFOR2: dihydrofolate reductase | 7,8-Dihydrofolate + NADP+ <-> Folate + NADPH | cytosol | 1.5.1.3 | PNI0006_RS10430 | -
DHFR: Dihydrofolate Reductase | 7,8-Dihydrofolate + H+ + NADPH <-> NADP+ + 5,6,7,8-Tetrahydrofolate | cytosol | 1.5.1.3 | 1159088.3.1523_12.peg | -
FPGS_tm: TetrahydrofolateL-glutamate gamma-ligase (ADP-forming) | ATP + L-glutamate + 5,6,7,8-Tetrahydrofolate -> ADP + H+ + phosphate + Tetrahydrofolyl-[Glu](2) | cytosol | 6.3.2.17 | 1159088.3.224_11_19.peg or 1159088.3.317_11_19.peg | -
FTHFL: Formate-Tetrahydrofolate Ligase | ATP + Formate + 5,6,7,8-Tetrahydrofolate -> 10-Formyltetrahydrofolate + ADP + phosphate | cytosol | 6.3.2.17 | PNI0006_RS08915 | -
FPGS7: Folylpolyglutamate Synthetase (10Fthf) | 10-Formyltetrahydrofolate + ATP + 4 L-glutamate -> 10-formyltetrahydrofolate-[Glu](5) + ADP + 3 H2O + H+ + phosphate | cytosol | 6.3.2.17 | (PNI0006_RS04675 or PNI0006_RS04225) and (PNI0006_RS04225 or PNI0006_RS04675) | -
MTHFC: Methenyltetrahydrofolate Cyclohydrolase | H2O + 5,10-Methenyltetrahydrofolate <-> 10-Formyltetrahydrofolate + H+ | cytosol | 3.5.4.9 | PNI0006_RS08915 or (PNI0006_RS07020 and PNI0006_RS07020) | -
FOLD3: dihydropteroate synthase | 2-Amino-4-hydroxy-6-hydroxymethyl-7,8-dihydropteridine diphosphate + 4-Aminobenzoate -> Dihydropteroate + Diphosphate | cytosol | 2.5.1.15 | 1159088.3.316.peg | -
DAPMDH: Meso-diaminopimelate D-dehydrogenase | meso-2,6-Diaminoheptanedioate + H2O + NADP+ <-> H+ + L-2-Amino-6-oxopimelate + NADPH + Ammonium | cytosol | 1.4.1.16 | 1159088.3.2161.peg | -
DNTPPA: Dihydroneopterin triphosphate pyrophosphatase | 7,8-dihydroneopterin 3-triphosphate(4-) + H2O -> Dihydroneopterin monophosphate + H+ + Diphosphate | cytosol | 3.6.1.- | - | -
DNMPPA: Dihydroneopterin monophosphate dephosphorylase | Dihydroneopterin monophosphate + H2O -> Dihydroneopterin + phosphate | cytosol | 3.6.1.- | - | -
DHNPA: dihydroneopterin aldolase | Dihydroneopterin -> 2-Amino-4-hydroxy-6-hydroxymethyl-7,8-dihydropteridine + glycolaldehyde | cytosol | 4.1.2.25 | 1159088.3.319_7.peg | -
HPPK: 2-amino-4-hydroxy-6-hydroxymethyldihydropteridine diphosphokinase | 2-Amino-4-hydroxy-6-hydroxymethyl-7,8-dihydropteridine + ATP -> 2-Amino-4-hydroxy-6-hydroxymethyl-7,8-dihydropteridine diphosphate + AMP + H+ | cytosol | 2.7.6.3 | 1159088.3.319_7.peg | -
FTHFCL: 5-Formethyltetrahydrofolate Cyclo-Ligase | 5-formyltetrahydrofolate(2-) + ATP -> ADP + 5,10-Methenyltetrahydrofolate + phosphate | cytosol | 6.3.3.2 | PNI0006_RS12185 | -
MTHFD: Methylenetetrahydrofolate Dehydrogenase (NADP) | 5,10-Methylenetetrahydrofolate + NADP+ <-> 5,10-Methenyltetrahydrofolate + NADPH | cytosol | 1.5.1.5 | PNI0006_RS07020 and PNI0006_RS07020 | -
METFR: methylenetetrahydrofolate reductase NADPH2 | 5-Methyltetrahydrofolate + NADP+ <-> 2 H+ + 5,10-Methylenetetrahydrofolate + NADPH | cytosol | 1.5.1.20 | PNI0006_RS05940 | -
r0120: GTP 7, 8-8, 9-Dihydrolase | GTP + H2O -> Formamidopyrimidine nucleoside triphosphate | cytosol | 3.5.4.16 | PNI0006_RS04680 | -
r0775: Formamidopyrimidine Nucleoside Triphosphate 7, 8-8, 9-Dihydrolase | Formamidopyrimidine nucleoside triphosphate + H2O -> 2,5-Diaminopyrimidine nucleoside triphosphate + Formate + H+ | cytosol | 3.5.4.16 | PNI0006_RS04680 | -
r0777: GTP 7, 8-8, 9-Dihydrolase | 2,5-Diaminopyrimidine nucleoside triphosphate -> 2,5-Diamino-6-(5-triphosphoryl-3,4-trihydroxy-2-oxopentyl)- amino-4-oxopyrimidine | cytosol | 3.5.4.16 | PNI0006_RS04680 | -
r0708: 2-Amino-4-Hydroxy-6- (Erythro-1, 2, 3-Trihydroxypropyl) Dihydropteridine Triphosphate 7, 8-8, 9-Dihydrolase | 7,8-dihydroneopterin 3-triphosphate(4-) + H2O -> 2,5-Diamino-6-(5-triphosphoryl-3,4-trihydroxy-2-oxopentyl)- amino-4-oxopyrimidine | cytosol | 3.5.4.16 | PNI0006_RS04680 | -